One subsystem of 1163741.3 (emmamglass/PATHGENN), a genome-scale metabolic model of Helicobacter pylori Shi169: 6 reactions and 4 genes.
The model file names no subsystems; reactions are grouped by the subsystem or pathway that their identifiers have in BiGG, VMH, KEGG or MetaCyc, so a group may be only a fragment of its pathway.
Gene identifiers with a prefix, such as hhq:HPSH169_00470, appear to be sequence matches in KEGG and can belong to other species.

1. O-Phospho-4-hydroxy-L-threonine phospho-lyase (adding water), EC 4.2.3.1
   4-(Phosphonooxy)-threonine + H2O => 4-Hydroxy-L-threonine + Phosphate  (cytosol)
   Genes: hhq:HPSH169_00470

2. NAD-dependent threonine 4-phosphate dehydrogenase, EC 1.1.1.262
   NAD + 4-(Phosphonooxy)-threonine <=> 2-Amino-3-oxo-4-phosphonooxybutyrate + NADH + H+  (cytosol)
   Genes: rhj:HZY79_12550 or hpy:HP1583

3. rxn05116
   H+ + 2-Amino-3-oxo-4-phosphonooxybutyrate => CO2 + 3-Amino-2-oxopropyl phosphate  (cytosol)
   Genes: rhj:HZY79_12550 or hpy:HP1583

4. pyridoxine 5'-phosphate synthase, EC 2.6.99.2
   3-Amino-2-oxopropyl phosphate + 1-deoxy-D-xylulose5-phosphate => Pyridoxine phosphate + 2 H2O + Phosphate + H+  (cytosol)
   Genes: hps:HPSH_08235

5. Pyridoxine:NADP+ 4-oxidoreductase, EC 1.1.1.65
   Pyridoxol + NADP <=> NADPH + H+ + Pyridoxal  (cytosol)

6. ATP:pyridoxal 5'-phosphotransferase, EC 2.7.1.35
   Pyridoxal + ATP <=> Pyridoxal phosphate + ADP + H+  (cytosol)

Subsystem: Vitamin B6 metabolism